Porphyrin metabolism - Streptomyces sp. YIM 121038
KEGG pathway styi00860
Organism: Streptomyces sp. YIM 121038 (Prokaryotes > Bacteria > Actinomycetota > Streptomyces)
Projected from a reference pathway through KEGG orthologs, so not all of it need apply to this organism.
Class: Metabolism > Metabolism of cofactors and vitamins

[Cobalamin biosynthesis, cobyrinate a,c-diamide => cobalamin (module M00122, complete in this genome)]
1) Cob(II)yrinate a,c diamide => Adenosyl cobyrinate a,c diamide. 2 ATP + 2 Cob(II)yrinate a,c diamide + [Reduced NADPH---hemoprotein reductase] <=> 2 Triphosphate + 2 Adenosyl cobyrinate a,c diamide + [Oxidized NADPH---hemoprotein reductase] (R12184, EC 2.5.1.17). Catalysed by cob(I)alamin adenosyltransferase: C9F11_27830; cob(I)alamin adenosyltransferase: cobO (C9F11_10460).
2) Adenosyl cobyrinate a,c diamide => Adenosyl cobyrinate hexaamide. Adenosyl cobyrinate a,c diamide + 4 L-Glutamine + 4 ATP + 4 H2O <=> Adenosyl cobyrinate hexaamide + 4 L-Glutamate + 4 Orthophosphate + 4 ADP (R05225, EC 6.3.5.10). Catalysed by adenosylcobyric acid synthase: cobQ2 (C9F11_10450).
3) Adenosyl cobyrinate hexaamide => Adenosyl cobinamide. ATP + Adenosyl cobyrinate hexaamide + (R)-1-Aminopropan-2-ol <=> ADP + Orthophosphate + Adenosyl cobinamide (R07302, EC 6.3.1.10). Catalysed by adenosylcobinamide-phosphate synthase: C9F11_10445.
4) Adenosyl cobinamide => Adenosyl cobinamide phosphate. Adenosyl cobinamide + ATP <=> Adenosyl cobinamide phosphate + ADP (R05221, EC 2.7.1.156). Catalysed by adenosylcobinamide kinase / adenosylcobinamide-phosphate guanylyltransferase: cobP (C9F11_12175). Alternatively: Adenosyl cobinamide + GTP <=> Adenosyl cobinamide phosphate + GDP (R06558, EC 2.7.1.156). Catalysed by adenosylcobinamide kinase / adenosylcobinamide-phosphate guanylyltransferase: cobP.
- Alternative to steps 3-4: Adenosyl cobyrinate hexaamide => Adenosyl cobinamide phosphate. Adenosyl cobyrinate hexaamide + D-1-Aminopropan-2-ol O-phosphate + ATP <=> Adenosyl cobinamide phosphate + ADP + Orthophosphate (R06529, EC 6.3.1.10). Catalysed by adenosylcobinamide-phosphate synthase: C9F11_10445.
5) Adenosyl cobinamide phosphate => Adenosine-GDP-cobinamide. Adenosyl cobinamide phosphate + GTP <=> Adenosine-GDP-cobinamide + Diphosphate (R05222, EC 2.7.7.62). Catalysed by adenosylcobinamide kinase / adenosylcobinamide-phosphate guanylyltransferase: cobP.
6) New starting compound: Dimethylbenzimidazole => N1-(5-Phospho-alpha-D-ribosyl)-5,6-dimethylbenzimidazole. Nicotinate D-ribonucleotide + Dimethylbenzimidazole <=> Nicotinate + N1-(5-Phospho-alpha-D-ribosyl)-5,6-dimethylbenzimidazole + H+ (R04148, EC 2.4.2.21). Catalysed by nicotinate-nucleotide--dimethylbenzimidazole phosphoribosyltransferase: cobT (C9F11_08135), cobU (C9F11_12185).
7) N1-(5-Phospho-alpha-D-ribosyl)-5,6-dimethylbenzimidazole => alpha-Ribazole. N1-(5-Phospho-alpha-D-ribosyl)-5,6-dimethylbenzimidazole + H2O <=> alpha-Ribazole + Orthophosphate (R04594, EC 3.1.3.73). Catalysed by ribonuclease H / adenosylcobalamin/alpha-ribazole phosphatase: pspA2 (C9F11_12910).
8) Adenosine-GDP-cobinamide + alpha-Ribazole => Cobamide coenzyme. Cobamide coenzyme + GMP <=> Adenosine-GDP-cobinamide + alpha-Ribazole (R05223, EC 2.7.8.26). Catalysed by adenosylcobinamide-GDP ribazoletransferase: cobS (C9F11_12205).

[Heme biosynthesis, bacteria, glutamyl-tRNA => coproporphyrin III => heme (module M00926, complete in this genome)]
1) L-Glutamyl-tRNA(Glu) => (S)-4-Amino-5-oxopentanoate. L-Glutamyl-tRNA(Glu) + NADPH + H+ <=> (S)-4-Amino-5-oxopentanoate + tRNA(Glu) + NADP+ (R04109, EC 1.2.1.70). Catalysed by glutamyl-tRNA reductase: hemA (C9F11_23640).
2) (S)-4-Amino-5-oxopentanoate => 5-Aminolevulinate. 5-Aminolevulinate <=> (S)-4-Amino-5-oxopentanoate (R02272, EC 5.4.3.8). Catalysed by glutamate-1-semialdehyde 2,1-aminomutase: kat (C9F11_00695), hemL2 (C9F11_23780).
3) 5-Aminolevulinate => Porphobilinogen. 2 5-Aminolevulinate <=> Porphobilinogen + 2 H2O (R00036, EC 4.2.1.24). Catalysed by porphobilinogen synthase: hemB (C9F11_23655).
4) Porphobilinogen => Hydroxymethylbilane. 4 Porphobilinogen + H2O <=> Hydroxymethylbilane + 4 Ammonia (R00084, EC 2.5.1.61). Catalysed by hydroxymethylbilane synthase: hemC1 (C9F11_20260), hemC2 (C9F11_23645), hemC3 (C9F11_40240).
5) Hydroxymethylbilane => Uroporphyrinogen III. Hydroxymethylbilane <=> Uroporphyrinogen III + H2O (R03165, EC 4.2.1.75). Catalysed by uroporphyrinogen-III synthase: C9F11_16335; uroporphyrinogen III methyltransferase / synthase: nasF (C9F11_23650).
6) Uroporphyrinogen III => Coproporphyrinogen III. Uroporphyrinogen III <=> Coproporphyrinogen III + 4 CO2 (R03197, EC 4.1.1.37). Catalysed by uroporphyrinogen decarboxylase: hemE (C9F11_30680).
7) Coproporphyrinogen III => Coproporphyrin III. Coproporphyrinogen III + 3 Oxygen <=> Coproporphyrin III + 3 Hydrogen peroxide (R04178, EC 1.3.3.15). Catalysed by protoporphyrinogen/coproporphyrinogen III oxidase: hemY1 (C9F11_30730).
8) Coproporphyrin III => Fe-coproporphyrin III. Fe-coproporphyrin III + 2 H+ <=> Coproporphyrin III + Fe2+ (R11329, EC 4.99.1.9). Catalysed by protoporphyrin/coproporphyrin ferrochelatase: hemH (C9F11_30140).
9) Fe-coproporphyrin III => Heme. Fe-coproporphyrin III + 2 Hydrogen peroxide <=> Heme + 2 CO2 + 4 H2O (R11522, EC 1.3.98.5). Catalysed by hydrogen peroxide-dependent heme synthase: C9F11_30735.

[Siroheme biosynthesis, glutamyl-tRNA => siroheme (module M00846, complete in this genome)]
1) L-Glutamyl-tRNA(Glu) => (S)-4-Amino-5-oxopentanoate. Reaction R04109 (hemA), as in step 1 of module M00926.
2) (S)-4-Amino-5-oxopentanoate => 5-Aminolevulinate. Reaction R02272 (kat, hemL2), as in step 2 of module M00926.
3) 5-Aminolevulinate => Porphobilinogen. Reaction R00036 (hemB), as in step 3 of module M00926.
4) Porphobilinogen => Hydroxymethylbilane. Reaction R00084 (hemC1, hemC2, hemC3), as in step 4 of module M00926.
5) Hydroxymethylbilane => Uroporphyrinogen III. Reaction R03165 (C9F11_16335, nasF), as in step 5 of module M00926.
6) Uroporphyrinogen III => Precorrin 2. 2 S-Adenosyl-L-methionine + Uroporphyrinogen III <=> 2 S-Adenosyl-L-homocysteine + Precorrin 2 (R03194, EC 2.1.1.107). Catalysed by uroporphyrin-III C-methyltransferase / precorrin-2 dehydrogenase / sirohydrochlorin ferrochelatase: cysG (C9F11_08130); uroporphyrinogen III methyltransferase / synthase: nasF.
7) Precorrin 2 => Sirohydrochlorin. Precorrin 2 + NAD+ <=> Sirohydrochlorin + NADH + H+ (R03947, EC 1.3.1.76). Catalysed by uroporphyrin-III C-methyltransferase / precorrin-2 dehydrogenase / sirohydrochlorin ferrochelatase: cysG.
8) Sirohydrochlorin => Siroheme. Siroheme + 2 H+ <=> Fe2+ + Sirohydrochlorin (R02864, EC 4.99.1.4). Catalysed by uroporphyrin-III C-methyltransferase / precorrin-2 dehydrogenase / sirohydrochlorin ferrochelatase: cysG.

[Cobalamin biosynthesis, aerobic, uroporphyrinogen III => precorrin 2 => cobyrinate a,c-diamide (module M00925, partly present)]
1) Uroporphyrinogen III => Precorrin 2. Reaction R03194 (cysG, nasF), as in step 6 of module M00846.
2) Precorrin 2 => Precorrin 3A. S-Adenosyl-L-methionine + Precorrin 2 <=> S-Adenosyl-L-homocysteine + Precorrin 3A + H+ (R03948, EC 2.1.1.130). Catalysed by precorrin-2 C20-methyltransferase / precorrin-3B C17-methyltransferase: cobI (C9F11_22580).
3) Precorrin 3A => Precorrin 3B. Precorrin 3A + Oxygen + NADH + H+ <=> Precorrin 3B + NAD+ + H2O (R05217, EC 1.14.13.83). Catalysed by precorrin-3B synthase: C9F11_22590.
4) Precorrin 3B => Precorrin 4. S-Adenosyl-L-methionine + Precorrin 3B <=> S-Adenosyl-L-homocysteine + Precorrin 4 (R05180, EC 2.1.1.131). Catalysed by precorrin-2 C20-methyltransferase / precorrin-3B C17-methyltransferase: cobI.
5) Precorrin 4 => Precorrin 5. S-Adenosyl-L-methionine + Precorrin 4 <=> S-Adenosyl-L-homocysteine + Precorrin 5 (R05181, EC 2.1.1.133). Catalysed by precorrin-4/cobalt-precorrin-4 C11-methyltransferase: cobM (C9F11_22565).
6) Precorrin 5 => Precorrin 6X. Precorrin 6X + Acetate + S-Adenosyl-L-homocysteine <=> Precorrin 5 + S-Adenosyl-L-methionine + H2O (R05219, EC 2.1.1.152). Catalysed by precorrin-6A synthase: C9F11_33890.
7) Precorrin 6X => Precorrin 6Y. Precorrin 6Y + NADP+ <=> Precorrin 6X + NADPH + H+ (R05150, EC 1.3.1.54). Catalysed by precorrin-6A/cobalt-precorrin-6A reductase: cobK (C9F11_22575).
8) Precorrin 6Y => Precorrin 8X. 2 S-Adenosyl-L-methionine + Precorrin 6Y <=> 2 S-Adenosyl-L-homocysteine + Precorrin 8X + CO2 (R05149, EC 2.1.1.132). Catalysed by precorrin-6B C5,15-methyltransferase / cobalt-precorrin-6B C5,C15-methyltransferase: cobL1 (C9F11_08140), cobL2 (C9F11_22560).
9) Precorrin 8X <=> Hydrogenobyrinate (R05177, EC 5.4.99.61). Catalysed by precorrin-8X/cobalt-precorrin-8 methylmutase: cobH (C9F11_22585).
10) Hydrogenobyrinate => Hydrogenobyrinate a,c diamide. Hydrogenobyrinate + 2 L-Glutamine + 2 ATP + 2 H2O <=> Hydrogenobyrinate a,c diamide + 2 Orthophosphate + 2 L-Glutamate + 2 ADP (R05224, EC 6.3.5.9). Catalysed by cobyrinic acid a,c-diamide synthase: cobB1 (C9F11_10465).
11) Hydrogenobyrinate a,c diamide => Cob(II)yrinate a,c diamide. Hydrogenobyrinate a,c diamide + Cobalt ion + ATP + H2O <=> Cob(II)yrinate a,c diamide + Orthophosphate + ADP + H+ (R05227, EC 6.6.1.2). Catalysed by cobaltochelatase CobN: cobN (C9F11_22595).

[Heme biosynthesis, plants and bacteria, glutamate => heme (module M00121, partly present)]
1) L-Glutamate => L-Glutamyl-tRNA(Glu). tRNA(Glu) + L-Glutamate + ATP <=> L-Glutamyl-tRNA(Glu) + Diphosphate + AMP (R05578, EC 6.1.1.17). Catalysed by glutamyl-tRNA synthetase: gltX (C9F11_28825).
2) L-Glutamyl-tRNA(Glu) => (S)-4-Amino-5-oxopentanoate. Reaction R04109 (hemA), as in step 1 of module M00926.
3) (S)-4-Amino-5-oxopentanoate => 5-Aminolevulinate. Reaction R02272 (kat, hemL2), as in step 2 of module M00926.
4) 5-Aminolevulinate => Porphobilinogen. Reaction R00036 (hemB), as in step 3 of module M00926.
5) Porphobilinogen => Hydroxymethylbilane. Reaction R00084 (hemC1, hemC2, hemC3), as in step 4 of module M00926.
6) Hydroxymethylbilane => Uroporphyrinogen III. Reaction R03165 (C9F11_16335, nasF), as in step 5 of module M00926.
7) Uroporphyrinogen III => Coproporphyrinogen III. Reaction R03197 (hemE), as in step 6 of module M00926.
8) Coproporphyrinogen III => Protoporphyrinogen IX. Reaction R03220 or R06895. No gene is listed for this step.
9) Protoporphyrinogen IX => Protoporphyrin. Protoporphyrinogen IX + 3 Oxygen <=> Protoporphyrin + 3 Hydrogen peroxide (R03222, EC 1.3.3.4). Catalysed by protoporphyrinogen/coproporphyrinogen III oxidase: hemY1.
10) Protoporphyrin => Heme. Protoporphyrin + Fe2+ <=> Heme + 2 H+ (R00310, EC 4.98.1.1). Catalysed by protoporphyrin/coproporphyrin ferrochelatase: hemH.

[Further reactions]
- Cobalt-sirohydrochlorin => Cobalt-factor III. Cobalt-sirohydrochlorin + S-Adenosyl-L-methionine <=> Cobalt-factor III + S-Adenosyl-L-homocysteine (R05808, EC 2.1.1.151). Catalysed by precorrin-2 C20-methyltransferase / precorrin-3B C17-methyltransferase: cobI.
- Cobalt-precorrin 4 => Cobalt-precorrin 5A. Cobalt-precorrin 4 + S-Adenosyl-L-methionine <=> Cobalt-precorrin 5A + S-Adenosyl-L-homocysteine (R05810, EC 2.1.1.271). Catalysed by precorrin-4/cobalt-precorrin-4 C11-methyltransferase: cobM.
- Cobalt-precorrin 5B => Cobalt-precorrin 6. Cobalt-precorrin 5B + S-Adenosyl-L-methionine <=> Cobalt-precorrin 6 + S-Adenosyl-L-homocysteine (R07773, EC 2.1.1.195). Catalysed by cobalt-precorrin-5B (C1)-methyltransferase: C9F11_22570.
- Cobalt-precorrin 6 => Cobalt-dihydro-precorrin 6. Cobalt-precorrin 6 + NADH + H+ <=> Cobalt-dihydro-precorrin 6 + NAD+ (R05812, EC 1.3.1.106). Catalysed by precorrin-6A/cobalt-precorrin-6A reductase: cobK.
- Cobalt-dihydro-precorrin 6 => Cobalt-precorrin 7. Cobalt-dihydro-precorrin 6 + S-Adenosyl-L-methionine <=> Cobalt-precorrin 7 + S-Adenosyl-L-homocysteine + CO2 (R07774, EC 2.1.1.196). Catalysed by precorrin-6B C5,15-methyltransferase / cobalt-precorrin-6B C5,C15-methyltransferase: cobL1, cobL2.
- Cobalt-precorrin 7 => Cobalt-precorrin 8. Cobalt-precorrin 7 + S-Adenosyl-L-methionine <=> Cobalt-precorrin 8 + S-Adenosyl-L-homocysteine (R07775, EC 2.1.1.289). Catalysed by precorrin-6B C5,15-methyltransferase / cobalt-precorrin-6B C5,C15-methyltransferase: cobL1, cobL2.
- Cobalt-precorrin 8 <=> Cobyrinate (R05814, EC 5.4.99.60). Catalysed by precorrin-8X/cobalt-precorrin-8 methylmutase: cobH.
- Cobyrinate => Cob(II)yrinate a,c diamide. Cobyrinate + 2 L-Glutamine + 2 ATP + 2 H2O <=> Cob(II)yrinate a,c diamide + 2 L-Glutamate + 2 ADP + 2 Orthophosphate (R05815, EC 6.3.5.11). Catalysed by cobyrinic acid a,c-diamide synthase: cobB1.
- Cob(I)yrinate a,c diamide => Adenosyl cobyrinate a,c diamide. Cob(I)yrinate a,c diamide + ATP <=> Adenosyl cobyrinate a,c diamide + Triphosphate (R05220, EC 2.5.1.17). Catalysed by cob(I)alamin adenosyltransferase: C9F11_27830; cob(I)alamin adenosyltransferase: cobO.
- Uroporphyrinogen I => Coproporphyrinogen I. Uroporphyrinogen I <=> Coproporphyrinogen I + 4 CO2 (R04972, EC 4.1.1.37). Catalysed by uroporphyrinogen decarboxylase: hemE.
- Protoporphyrin => Magnesium protoporphyrin. ATP + Protoporphyrin + Magnesium cation + H2O <=> ADP + Orthophosphate + Magnesium protoporphyrin + 2 H+ (R03877, EC 6.6.1.1). Catalysed by magnesium chelatase subunit D: bchI (C9F11_10455).
- Fe2+ => Fe3+. Oxygen + 4 Fe2+ + 4 H+ <=> 4 Fe3+ + 2 H2O (R00078, EC 1.16.3.1). Catalysed by bacterioferritin: bfr (C9F11_11875); multicopper oxidase: copA1 (C9F11_12600).
- Biliverdin => Bilirubin. Bilirubin + Oxidised coenzyme F420-(gamma-Glu)n <=> Biliverdin + Reduced coenzyme F420-(gamma-Glu)n (R12481, EC 1.3.98.-). Catalysed by F420H(2)-dependent biliverdin reductase: C9F11_22275.
- Heme => Heme O. Heme + H2O + trans,trans-Farnesyl diphosphate <=> Heme O + Diphosphate (R07411, EC 2.5.1.141). Catalysed by heme o synthase: ctaB (C9F11_10815).
- Heme O => Heme A. Heme O + H2O + 2 Acceptor <=> Heme A + 2 Reduced acceptor (R07412, EC 1.17.99.9). Catalysed by heme a synthase: ctaA (C9F11_10795).
- Heme => Biliverdin + Fe2+. Heme + 6 Reduced ferredoxin + 3 Oxygen + 6 H+ <=> Biliverdin + Fe2+ + CO + 6 Oxidized ferredoxin + 3 H2O (R11579, EC 1.14.15.20). Catalysed by heme oxygenase (biliverdin-producing, ferredoxin): hmuO (C9F11_12690).
- Cob(I)alamin => Cobamide coenzyme. ATP + Cob(I)alamin <=> Triphosphate + Cobamide coenzyme (R01492, EC 2.5.1.17). Catalysed by cob(I)alamin adenosyltransferase: C9F11_27830; cob(I)alamin adenosyltransferase: cobO.
- Cobinamide => Adenosyl cobinamide. ATP + Cobinamide <=> Triphosphate + Adenosyl cobinamide (R07268, EC 2.5.1.17). Catalysed by cob(I)alamin adenosyltransferase: C9F11_27830; cob(I)alamin adenosyltransferase: cobO.

[Modules complete in this genome]
- Cobalamin biosynthesis, cobyrinate a,c-diamide => cobalamin (M00122)
- Siroheme biosynthesis, glutamyl-tRNA => siroheme (M00846)
- Heme biosynthesis, bacteria, glutamyl-tRNA => coproporphyrin III => heme (M00926)
